Metabolic pathways - Caballeronia cordobensis (part 4 of 11)
KEGG pathway bue01100
Organism: Caballeronia cordobensis (Prokaryotes > Bacteria > Betaproteobacteria > Caballeronia)
Genes are placed on KEGG's reference pathway by orthology. The organism may not use every step.

## Coenzyme A biosynthesis, pantothenate => CoA (module M00120, complete in this genome)
(4) Pantetheine 4'-phosphate <=> Dephospho-CoA. ATP + Pantetheine 4'-phosphate <=> Diphosphate + Dephospho-CoA (R03035, EC 2.7.7.3). Catalysed by pantetheine-phosphate adenylyltransferase: coaD (BRPE67_ACDS02310).
(5) Dephospho-CoA <=> CoA. ATP + Dephospho-CoA <=> ADP + CoA (R00130, EC 2.7.1.24). Catalysed by dephospho-CoA kinase: coaE (BRPE67_ACDS23460).

## Biotin biosynthesis, pimeloyl-ACP/CoA => biotin (module M00123, complete in this genome)
(1) Pimeloyl-[acyl-carrier protein] <=> 8-Amino-7-oxononanoate. Pimeloyl-[acyl-carrier protein] + L-Alanine <=> 8-Amino-7-oxononanoate + Acyl-carrier protein + CO2 (R10124, EC 2.3.1.47). Catalysed by 8-amino-7-oxononanoate synthase: bioF (BRPE67_ACDS00870), BRPE67_CCDS02460.
(2) New starting compound: Pimeloyl-CoA <=> 8-Amino-7-oxononanoate. Pimeloyl-CoA + L-Alanine <=> 8-Amino-7-oxononanoate + CoA + CO2 (R03210, EC 2.3.1.47). Catalysed by 8-amino-7-oxononanoate synthase: bioF, BRPE67_CCDS02460.
(3) 8-Amino-7-oxononanoate <=> 7,8-Diaminononanoate. S-Adenosyl-L-methionine + 8-Amino-7-oxononanoate <=> S-Adenosyl-4-methylthio-2-oxobutanoate + 7,8-Diaminononanoate (R03231, EC 2.6.1.62). Catalysed by adenosylmethionine---8-amino-7-oxononanoate aminotransferase: BRPE67_ACDS00880.
(4) 7,8-Diaminononanoate <=> Dethiobiotin. ATP + 7,8-Diaminononanoate + CO2 <=> ADP + Orthophosphate + Dethiobiotin (R03182, EC 6.3.3.3). Catalysed by dethiobiotin synthetase: bioD (BRPE67_ACDS00860).
(5) Dethiobiotin <=> Biotin. Dethiobiotin + Sulfur donor + 2 S-Adenosyl-L-methionine + 2 e- + 2 H+ <=> Biotin + 2 L-Methionine + 2 5'-Deoxyadenosine (R01078, EC 2.8.1.6). Catalysed by biotin synthase: bioB (BRPE67_ACDS00850).

## Galactonate degradation, De Ley-Doudoroff pathway, galactonate => glycerate-3P (module M00552, complete in this genome)
(1) D-Galactonate <=> 2-Dehydro-3-deoxy-D-galactonate. D-Galactonate <=> 2-Dehydro-3-deoxy-D-galactonate + H2O (R03033, EC 4.2.1.6). Catalysed by galactonate dehydratase: BRPE67_ACDS03830, BRPE67_DCDS00630.
(2) 2-Dehydro-3-deoxy-D-galactonate <=> 2-Dehydro-3-deoxy-6-phospho-D-galactonate. ATP + 2-Dehydro-3-deoxy-D-galactonate <=> ADP + 2-Dehydro-3-deoxy-6-phospho-D-galactonate (R03387, EC 2.7.1.58). Catalysed by 2-dehydro-3-deoxygalactonokinase: BRPE67_ACDS23070.
(3) 2-Dehydro-3-deoxy-6-phospho-D-galactonate <=> D-Glyceraldehyde 3-phosphate. 2-Dehydro-3-deoxy-6-phospho-D-galactonate <=> Pyruvate + D-Glyceraldehyde 3-phosphate (R01064, EC 4.1.2.21). Catalysed by 2-dehydro-3-deoxyphosphogalactonate aldolase: BRPE67_ACDS23060.
(4) D-Glyceraldehyde 3-phosphate <=> 3-Phospho-D-glyceroyl phosphate. Reaction R01061 (BRPE67_ACDS22860), as in step 3 of module M00165.
(5) 3-Phospho-D-glyceroyl phosphate <=> 3-Phospho-D-glycerate. Reaction R01512 (pgk), as in step 2 of module M00165.

## Arginine succinyltransferase pathway, arginine => glutamate (module M00879, complete in this genome)
(1) L-Arginine <=> N2-Succinyl-L-arginine. Succinyl-CoA + L-Arginine <=> CoA + N2-Succinyl-L-arginine (R00832, EC 2.3.1.109). Catalysed by arginine N-succinyltransferase: BRPE67_ACDS09980, BRPE67_ACDS09990.
(2) N2-Succinyl-L-arginine <=> N2-Succinyl-L-ornithine. N2-Succinyl-L-arginine + 2 H2O <=> N2-Succinyl-L-ornithine + CO2 + 2 Ammonia (R04189, EC 3.5.3.23). Catalysed by succinylarginine dihydrolase: astB (BRPE67_ACDS10010).
(3) N2-Succinyl-L-ornithine <=> N-Succinyl-L-glutamate 5-semialdehyde. N2-Succinyl-L-ornithine + 2-Oxoglutarate <=> N-Succinyl-L-glutamate 5-semialdehyde + L-Glutamate (R04217, EC 2.6.1.81). Catalysed by succinylornithine aminotransferase: argD (BRPE67_ACDS09970).
(4) N-Succinyl-L-glutamate 5-semialdehyde <=> N-Succinyl-L-glutamate. N-Succinyl-L-glutamate 5-semialdehyde + NAD+ + H2O <=> N-Succinyl-L-glutamate + NADH + H+ (R05049, EC 1.2.1.71). Catalysed by succinylglutamic semialdehyde dehydrogenase: astD (BRPE67_ACDS10000).
(5) N-Succinyl-L-glutamate <=> L-Glutamate. N-Succinyl-L-glutamate + H2O <=> L-Glutamate + Succinate (R00411, EC 3.5.1.96). Catalysed by succinylglutamate desuccinylase: astE (BRPE67_ACDS10020).

## Molybdenum cofactor biosynthesis, GTP => molybdenum cofactor (module M00880, complete in this genome)
(1) GTP <=> (8S)-3',8-Cyclo-7,8-dihydroguanosine 5'-triphosphate. GTP + S-Adenosyl-L-methionine + Reduced acceptor <=> (8S)-3',8-Cyclo-7,8-dihydroguanosine 5'-triphosphate + 5'-Deoxyadenosine + L-Methionine + Acceptor (R09394, EC 4.1.99.22). Catalysed by GTP 3',8-cyclase: moaA (BRPE67_ACDS19810).
(2) (8S)-3',8-Cyclo-7,8-dihydroguanosine 5'-triphosphate <=> Precursor Z. (8S)-3',8-Cyclo-7,8-dihydroguanosine 5'-triphosphate + H2O <=> Precursor Z + Diphosphate (R11372, EC 4.6.1.17). Catalysed by cyclic pyranopterin monophosphate synthase: moaC (BRPE67_ACDS04510).
(3) Precursor Z <=> Molybdopterin. Precursor Z + 2 Thiocarboxy-[sulfur-carrier protein] <=> Molybdopterin + 2 Sulfur-carrier protein (R09395, EC 2.8.1.12). Catalysed by molybdopterin synthase catalytic subunit: moaE (BRPE67_ACDS16280).
(4) Molybdopterin <=> Adenylated molybdopterin. ATP + Molybdopterin <=> Diphosphate + Adenylated molybdopterin (R09726, EC 2.7.7.75). Catalysed by molybdopterin adenylyltransferase: BRPE67_ACDS20180.
(5) Adenylated molybdopterin <=> Molybdoenzyme molybdenum cofactor. Adenylated molybdopterin + Molybdate <=> Molybdoenzyme molybdenum cofactor + AMP + H2O (R09735, EC 2.10.1.1). Catalysed by molybdopterin molybdotransferase: BRPE67_ACDS16300, BRPE67_ACDS19830.

## Adenine ribonucleotide biosynthesis, IMP => ADP,ATP (module M00049, complete in this genome)
(1) IMP <=> N6-(1,2-Dicarboxyethyl)-AMP. GTP + IMP + L-Aspartate <=> GDP + Orthophosphate + N6-(1,2-Dicarboxyethyl)-AMP (R01135, EC 6.3.4.4). Catalysed by adenylosuccinate synthase: purA (BRPE67_ACDS15830).
(2) N6-(1,2-Dicarboxyethyl)-AMP <=> AMP. N6-(1,2-Dicarboxyethyl)-AMP <=> Fumarate + AMP (R01083, EC 4.3.2.2). Catalysed by adenylosuccinate lyase: BRPE67_ACDS22650.
(3) AMP <=> ADP. ATP + AMP <=> 2 ADP (R00127, EC 2.7.4.3). Catalysed by adenylate kinase: adk (BRPE67_ACDS21960).
(4) ADP <=> ATP. ATP + NDP <=> ADP + Nucleoside triphosphate (R00331, EC 2.7.4.6). Catalysed by nucleoside-diphosphate kinase: ndk.

## CMP-KDO biosynthesis, ribulose-5P => CMP-KDO (module M00063, complete in this genome)
(1) D-Ribulose 5-phosphate <=> D-Arabinose 5-phosphate. D-Arabinose 5-phosphate <=> D-Ribulose 5-phosphate (R01530, EC 5.3.1.13). Catalysed by arabinose-5-phosphate isomerase: kpsF_gutQ (BRPE67_ACDS02520).
(2) D-Arabinose 5-phosphate <=> 3-Deoxy-D-manno-octulosonate 8-phosphate. 3-Deoxy-D-manno-octulosonate 8-phosphate + Orthophosphate <=> Phosphoenolpyruvate + D-Arabinose 5-phosphate + H2O (R03254, EC 2.5.1.55). Catalysed by 2-dehydro-3-deoxyphosphooctonate aldolase (KDO 8-P synthase): kdsA (BRPE67_ACDS18120).
(3) 3-Deoxy-D-manno-octulosonate 8-phosphate <=> 3-Deoxy-D-manno-octulosonate. 3-Deoxy-D-manno-octulosonate 8-phosphate + H2O <=> 3-Deoxy-D-manno-octulosonate + Orthophosphate (R03350, EC 3.1.3.45). Catalysed by 3-deoxy-D-manno-octulosonate 8-phosphate phosphatase (KDO 8-P phosphatase): yrbI (BRPE67_ACDS02510).
(4) 3-Deoxy-D-manno-octulosonate <=> CMP-3-deoxy-D-manno-octulosonate. CTP + 3-Deoxy-D-manno-octulosonate <=> Diphosphate + CMP-3-deoxy-D-manno-octulosonate (R03351, EC 2.7.7.38). Catalysed by 3-deoxy-manno-octulosonate cytidylyltransferase (CMP-KDO synthetase): kdsB (BRPE67_ACDS21950).

## Entner-Doudoroff pathway, glucose-6P => glyceraldehyde-3P + pyruvate (module M00008, complete in this genome)
(1) beta-D-Glucose 6-phosphate <=> D-Glucono-1,5-lactone 6-phosphate. Reaction R02736 (BRPE67_ACDS07170, BRPE67_BCDS00430, BRPE67_BCDS09650), as in step 1 of module M00004.
(2) D-Glucono-1,5-lactone 6-phosphate <=> 6-Phospho-D-gluconate. Reaction R02035 (BRPE67_ACDS07180, BRPE67_ACDS08110, BRPE67_CCDS13460), as in step 2 of module M00004.
(3) 6-Phospho-D-gluconate <=> 2-Dehydro-3-deoxy-6-phospho-D-gluconate. 6-Phospho-D-gluconate <=> 2-Dehydro-3-deoxy-6-phospho-D-gluconate + H2O (R02036, EC 4.2.1.12). Catalysed by phosphogluconate dehydratase: BRPE67_ACDS22700.
(4) 2-Dehydro-3-deoxy-6-phospho-D-gluconate <=> D-Glyceraldehyde 3-phosphate + Pyruvate (R05605, EC 4.1.2.14). Catalysed by 2-dehydro-3-deoxyphosphogluconate aldolase / (4S)-4-hydroxy-2-oxoglutarate aldolase: BRPE67_ACDS22690.

## UDP-Glc biosynthesis, Glc => UDP-Glc (module M00549, complete in this genome)
(1) alpha-D-Glucose <=> alpha-D-Glucose 6-phosphate. ATP + alpha-D-Glucose <=> ADP + alpha-D-Glucose 6-phosphate (R01786, EC 2.7.1.2). Catalysed by glucokinase: BRPE67_ACDS07190. Alternatively: Polyphosphate + alpha-D-Glucose <=> Polyphosphate + alpha-D-Glucose 6-phosphate (R02189, EC 2.7.1.63). Catalysed by polyphosphate glucokinase: BRPE67_BCDS09640.
(2) alpha-D-Glucose 6-phosphate <=> D-Glucose 1-phosphate. D-Glucose 1-phosphate <=> alpha-D-Glucose 6-phosphate (R00959, EC 5.4.2.2). Catalysed by phosphomannomutase / phosphoglucomutase: BRPE67_ACDS20980.
(3) D-Glucose 1-phosphate <=> UDP-glucose. UTP + D-Glucose 1-phosphate <=> Diphosphate + UDP-glucose (R00289, EC 2.7.7.9). Catalysed by UTP--glucose-1-phosphate uridylyltransferase: BRPE67_ACDS18690.

## Glycine cleavage system (module M00621, complete in this genome)
(1) Glycine + Lipoylprotein <=> [Protein]-S8-aminomethyldihydrolipoyllysine + CO2 (R03425, EC 1.4.4.2). Catalysed by glycine cleavage system P protein (glycine dehydrogenase): gcvP (BRPE67_ACDS26710).
(2) [Protein]-S8-aminomethyldihydrolipoyllysine + Tetrahydrofolate <=> Dihydrolipoylprotein + 5,10-Methylenetetrahydrofolate + Ammonia (R04125, EC 2.1.2.10). Catalysed by glycine cleavage system T protein (aminomethyltransferase): gcvT (BRPE67_ACDS26730).
(3) Dihydrolipoylprotein <=> Lipoylprotein. Dihydrolipoylprotein + NAD+ <=> Lipoylprotein + NADH + H+ (R03815, EC 1.8.1.4). Catalysed by dihydrolipoyl dehydrogenase: BRPE67_ACDS09130, BRPE67_ACDS16630, BRPE67_BCDS01730, BRPE67_BCDS09520, BRPE67_DCDS12990.
(4) From the substrate of step 2: Glycine + Tetrahydrofolate <=> Ammonia + 5,10-Methylenetetrahydrofolate. Glycine + Tetrahydrofolate + NAD+ <=> 5,10-Methylenetetrahydrofolate + Ammonia + CO2 + NADH + H+ (R01221, EC 1.4.1.27). Catalysed by glycine cleavage system P protein (glycine dehydrogenase): gcvP; dihydrolipoyl dehydrogenase: BRPE67_ACDS09130, BRPE67_ACDS16630, BRPE67_BCDS01730, BRPE67_BCDS09520, BRPE67_DCDS12990; glycine cleavage system T protein (aminomethyltransferase): gcvT; glycine cleavage system H protein: gcvH (BRPE67_ACDS26720).

## Dissimilatory nitrate reduction, nitrate => ammonia (module M00530, complete in this genome)
(1) Nitrate <=> Nitrite. Nitrite + Acceptor + H2O <=> Nitrate + Reduced acceptor (R00798, EC 1.7.99.-). Catalysed by nitrate reductase / nitrite oxidoreductase, alpha subunit: BRPE67_DCDS12470; nitrate reductase / nitrite oxidoreductase, beta subunit: narH (BRPE67_DCDS12460); assimilatory nitrate reductase catalytic subunit: BRPE67_BCDS11890; nitrate reductase gamma subunit: BRPE67_DCDS12440; nitrate reductase (cytochrome): napA (BRPE67_DCDS12280); nitrate reductase (cytochrome), electron transfer subunit: napB (BRPE67_DCDS12290). Alternatively: Nitrate + Hydroquinone <=> Nitrite + Quinone + H2O (R09497, EC 1.7.5.1). Catalysed by nitrate reductase / nitrite oxidoreductase, alpha subunit: BRPE67_DCDS12470; nitrate reductase / nitrite oxidoreductase, beta subunit: narH; nitrate reductase gamma subunit: BRPE67_DCDS12440. Alternatively: 2 Ferrocytochrome + Nitrate <=> 2 Ferricytochrome + Nitrite + H2O (R03071, EC 1.9.6.1). Catalysed by nitrate reductase (cytochrome): napA.
(2) Nitrite <=> Ammonia. Ammonia + 3 NAD+ + 2 H2O <=> Nitrite + 3 NADH + 3 H+ (R00787, EC 1.7.1.15, 1.7.1.4). Catalysed by nitrite reductase (NADH) large subunit: BRPE67_BCDS11920; nitrite reductase (NADH) small subunit: BRPE67_BCDS11910; nitrite reductase [NAD(P)H] large subunit: BRPE67_BCDS11900.

## Catechol ortho-cleavage, catechol => 3-oxoadipate (module M00568, complete in this genome)
(1) Catechol <=> cis,cis-Muconate. Catechol + Oxygen <=> cis,cis-Muconate (R00817, EC 1.13.11.1). Catalysed by catechol 1,2-dioxygenase: BRPE67_ACDS14130, BRPE67_CCDS12560, BRPE67_DCDS03890.
(2) cis,cis-Muconate <=> (S)-5-Oxo-2,5-dihydrofuran-2-acetate (R06989, EC 5.5.1.1). Catalysed by muconate cycloisomerase: BRPE67_ACDS14150, BRPE67_DCDS03870.
(3) (S)-5-Oxo-2,5-dihydrofuran-2-acetate <=> 2-Oxo-2,3-dihydrofuran-5-acetate (R06990, EC 5.3.3.4). Catalysed by muconolactone D-isomerase: BRPE67_ACDS14140, BRPE67_DCDS03860, BRPE67_ECDS02970.
(4) 2-Oxo-2,3-dihydrofuran-5-acetate <=> 3-Oxoadipate. 2-Oxo-2,3-dihydrofuran-5-acetate + H2O <=> 3-Oxoadipate (R02991, EC 3.1.1.24). Catalysed by 3-oxoadipate enol-lactonase: BRPE67_ACDS01460, BRPE67_ACDS10500, BRPE67_CCDS09030.

## Leucine biosynthesis, 2-oxoisovalerate => 2-oxoisocaproate (module M00432, complete in this genome)
(1) 3-Methyl-2-oxobutanoic acid + Acetyl-CoA <=> alpha-Isopropylmalate. alpha-Isopropylmalate + CoA <=> Acetyl-CoA + 3-Methyl-2-oxobutanoic acid + H2O (R01213, EC 2.3.3.13). Catalysed by 2-isopropylmalate synthase: leuA (BRPE67_ACDS02240), BRPE67_ACDS13210, leuA (BRPE67_ACDS17580).
(2) alpha-Isopropylmalate => (2R,3S)-3-Isopropylmalate. alpha-Isopropylmalate <=> 2-Isopropylmaleate + H2O (R03968, EC 4.2.1.33). Catalysed by 3-isopropylmalate/(R)-2-methylmalate dehydratase large subunit: leuC (BRPE67_BCDS15590), BRPE67_CCDS04170, BRPE67_CCDS12160, leuC (BRPE67_CCDS14260), BRPE67_DCDS05680, BRPE67_DCDS06080, BRPE67_ECDS02870; 3-isopropylmalate/(R)-2-methylmalate dehydratase small subunit: leuD (BRPE67_BCDS15580), BRPE67_CCDS04160, BRPE67_CCDS12150, leuD (BRPE67_CCDS14250), BRPE67_DCDS06090, BRPE67_ECDS02880. Then: (2R,3S)-3-Isopropylmalate <=> 2-Isopropylmaleate + H2O (R04001, EC 4.2.1.33). Catalysed by 3-isopropylmalate/(R)-2-methylmalate dehydratase large subunit: leuC, BRPE67_CCDS04170, BRPE67_CCDS12160, BRPE67_DCDS05680, BRPE67_DCDS06080, BRPE67_ECDS02870; 3-isopropylmalate/(R)-2-methylmalate dehydratase small subunit: leuD, BRPE67_CCDS04160, BRPE67_CCDS12150, BRPE67_DCDS06090, BRPE67_ECDS02880.
(3) (2R,3S)-3-Isopropylmalate <=> 4-Methyl-2-oxopentanoate. (2R,3S)-3-Isopropylmalate + NAD+ <=> (2S)-2-Isopropyl-3-oxosuccinate + NADH + H+ (R04426, EC 1.1.1.85). Catalysed by 3-isopropylmalate dehydrogenase: leuB (BRPE67_BCDS15570), leuB (BRPE67_CCDS12140), leuB (BRPE67_CCDS14240). Then: 4-Methyl-2-oxopentanoate + CO2 <=> (2S)-2-Isopropyl-3-oxosuccinate (R01652). Non-enzymatic.

## Fatty acid biosynthesis, initiation (module M00082, complete in this genome)
(1) Acetyl-CoA <=> Malonyl-CoA. ATP + Acetyl-CoA + HCO3- <=> ADP + Orthophosphate + Malonyl-CoA (R00742, EC 6.4.1.2). Catalysed by acetyl-CoA carboxylase, biotin carboxylase subunit: BRPE67_ACDS23170; acetyl-CoA carboxylase carboxyl transferase subunit alpha: accA (BRPE67_ACDS17800); acetyl-CoA carboxylase carboxyl transferase subunit beta: accD (BRPE67_BCDS15490); acetyl-CoA carboxylase biotin carboxyl carrier protein: BRPE67_ACDS23160.
(2) Malonyl-CoA <=> Malonyl-[acyl-carrier protein]. Malonyl-CoA + Acyl-carrier protein <=> CoA + Malonyl-[acyl-carrier protein] (R01626, EC 2.3.1.39). Catalysed by [acyl-carrier-protein] S-malonyltransferase: BRPE67_ACDS19690.
(3) From the substrate of step 1: Acetyl-CoA <=> Acetyl-[acyl-carrier protein]. Reaction R01624. No gene is listed for this step.
(4) Acetyl-[acyl-carrier protein] + Malonyl-[acyl-carrier protein] <=> Acetoacetyl-[acp]. Reaction R04355 (BRPE67_DCDS06180, BRPE67_ACDS19660), as in step 1 of module M00083.
  Alternative to steps 3-4: Acetyl-CoA + Malonyl-[acyl-carrier protein] <=> Acetoacetyl-[acp]. Acetyl-CoA + Malonyl-[acyl-carrier protein] <=> Acetoacetyl-[acp] + CoA + CO2 (R10707, EC 2.3.1.180). Catalysed by 3-oxoacyl-[acyl-carrier-protein] synthase III: fabH (BRPE67_ACDS19700).

## dTDP-L-Rha biosynthesis, Glc-1P => dTDP-L-Rha (module M00793, complete in this genome)
(1) D-Glucose 1-phosphate <=> dTDP-glucose. dTTP + D-Glucose 1-phosphate <=> Diphosphate + dTDP-glucose (R02328, EC 2.7.7.24). Catalysed by glucose-1-phosphate thymidylyltransferase: BRPE67_ACDS21570.
(2) dTDP-glucose <=> dTDP-4-oxo-6-deoxy-D-glucose. dTDP-glucose <=> dTDP-4-oxo-6-deoxy-D-glucose + H2O (R06513, EC 4.2.1.46). Catalysed by dTDP-glucose 4,6-dehydratase: BRPE67_ACDS21580.
(3) dTDP-4-oxo-6-deoxy-D-glucose <=> dTDP-4-dehydro-beta-L-rhamnose (R06514, EC 5.1.3.13). Catalysed by dTDP-4-dehydrorhamnose 3,5-epimerase: BRPE67_ACDS21560.
(4) dTDP-4-dehydro-beta-L-rhamnose <=> dTDP-L-rhamnose. dTDP-L-rhamnose + NADP+ <=> dTDP-4-dehydro-beta-L-rhamnose + NADPH + H+ (R02777, EC 1.1.1.133). Catalysed by dTDP-4-dehydrorhamnose reductase: BRPE67_ACDS17130, BRPE67_ACDS21550.

## Lipoic acid biosynthesis, plants and bacteria, octanoyl-ACP => dihydrolipoyl-E2/H (module M00881, complete in this genome)
(1) Octanoyl-[acp] <=> [Lipoyl-carrier protein E2]-N6-octanoyl-L-lysine. Octanoyl-[acp] + Lipoyl-carrier protein E2 <=> [Lipoyl-carrier protein E2]-N6-octanoyl-L-lysine + Acyl-carrier protein (R12427, EC 2.3.1.181). Catalysed by lipoyl(octanoyl) transferase: lipB (BRPE67_ACDS01730).
(2) [Lipoyl-carrier protein E2]-N6-octanoyl-L-lysine <=> Enzyme N6-(dihydrolipoyl)lysine. [Lipoyl-carrier protein E2]-N6-octanoyl-L-lysine + [Fe-S] cluster scaffold protein carrying a [4Fe-4S]2+ cluster + 2 S-Adenosyl-L-methionine + 2 Reduced [2Fe-2S] ferredoxin + 8 H+ <=> Enzyme N6-(dihydrolipoyl)lysine + [Fe-S] cluster scaffold protein + 2 Hydrogen sulfide + 4 Fe2+ + 2 L-Methionine + 2 5'-Deoxyadenosine + 2 Oxidized [2Fe-2S] ferredoxin (R12423, EC 2.8.1.8). Catalysed by lipoyl synthase: lipA (BRPE67_ACDS01740).
(3) From the substrate of step 1: Octanoyl-[acp] <=> [Glycine cleavage system H]-N6-octanoyl-L-lysine. Octanoyl-[acp] + Glycine cleavage system H <=> [Glycine cleavage system H]-N6-octanoyl-L-lysine + Acyl-carrier protein (R12428, EC 2.3.1.181). Catalysed by lipoyl(octanoyl) transferase: lipB.
(4) [Glycine cleavage system H]-N6-octanoyl-L-lysine <=> Dihydrolipoylprotein. [Glycine cleavage system H]-N6-octanoyl-L-lysine + [Fe-S] cluster scaffold protein carrying a [4Fe-4S]2+ cluster + 2 S-Adenosyl-L-methionine + 2 Reduced [2Fe-2S] ferredoxin + 8 H+ <=> Dihydrolipoylprotein + [Fe-S] cluster scaffold protein + 2 Hydrogen sulfide + 4 Fe2+ + 2 L-Methionine + 2 5'-Deoxyadenosine + 2 Oxidized [2Fe-2S] ferredoxin (R12424, EC 2.8.1.8). Catalysed by lipoyl synthase: lipA.

## Hydroxyproline degradation, trans-4-hydroxy-L-proline => 2-oxoglutarate (module M00948, complete in this genome)
(1) Hydroxyproline <=> cis-4-Hydroxy-D-proline (R03296, EC 5.1.1.8). Catalysed by 4-hydroxyproline epimerase: BRPE67_BCDS11660, BRPE67_CCDS05880, BRPE67_DCDS01610.
(2) cis-4-Hydroxy-D-proline <=> 1-Pyrroline-4-hydroxy-2-carboxylate. cis-4-Hydroxy-D-proline + Acceptor <=> 1-Pyrroline-4-hydroxy-2-carboxylate + Reduced acceptor (R11428, EC 1.5.99.-). Catalysed by D-hydroxyproline dehydrogenase subunit beta: BRPE67_BCDS11650; D-hydroxyproline dehydrogenase subunit alpha: BRPE67_BCDS11630; D-hydroxyproline dehydrogenase subunit gamma: BRPE67_BCDS11640, BRPE67_CCDS01950.
(3) 1-Pyrroline-4-hydroxy-2-carboxylate <=> 2,5-Dioxopentanoate. 1-Pyrroline-4-hydroxy-2-carboxylate + H2O <=> 2,5-Dioxopentanoate + Ammonia (R02280, EC 3.5.4.22). Catalysed by 1-pyrroline-4-hydroxy-2-carboxylate deaminase: BRPE67_BCDS11670.
(4) 2,5-Dioxopentanoate <=> 2-Oxoglutarate. 2,5-Dioxopentanoate + NADP+ + H2O <=> 2-Oxoglutarate + NADPH + H+ (R00264, EC 1.2.1.26, 1.2.1.3). Catalysed by aldehyde dehydrogenase (NAD+): BRPE67_ACDS20790, badh (BRPE67_BCDS08400), BRPE67_BCDS14650, BRPE67_CCDS00220, BRPE67_CCDS01390, BRPE67_CCDS01880, BRPE67_CCDS02050, BRPE67_CCDS13780, BRPE67_CCDS14410, BRPE67_DCDS07620; 2,5-dioxopentanoate dehydrogenase: BRPE67_BCDS05040, BRPE67_BCDS05640.

## Guanine ribonucleotide degradation, GMP => Urate (module M00959, complete in this genome)
(1) GMP <=> Guanosine. GMP + H2O <=> Guanosine + Orthophosphate (R01227, EC 3.1.3.5). Catalysed by 5'-nucleotidase: BRPE67_ACDS02810; 5'/3'-nucleotidase: surE.
(2) Guanosine <=> Guanine. Guanosine + Orthophosphate <=> Guanine + alpha-D-Ribose 1-phosphate (R02147, EC 2.4.2.1). Catalysed by purine-nucleoside/S-methyl-5'-thioadenosine phosphorylase / adenosine deaminase: BRPE67_ACDS15740; purine/pyrimidine-nucleoside phosphorylase: BRPE67_CCDS15290.
(3) Guanine <=> Xanthine. Guanine + H2O <=> Xanthine + Ammonia (R01676, EC 3.5.4.3). Catalysed by guanine deaminase: BRPE67_ACDS06790.
(4) Xanthine <=> Urate. Reaction R02103 (BRPE67_BCDS13990, BRPE67_DCDS11200, BRPE67_BCDS13980, BRPE67_DCDS11190, BRPE67_ACDS06840, BRPE67_ACDS21850, BRPE67_ACDS06830, BRPE67_ACDS21840, BRPE67_BCDS13970, BRPE67_DCDS11180), as in step 7 of module M00958.

## Ectoine degradation, ectoine => aspartate (module M00919, complete in this genome)
(1) Ectoine <=> N(alpha)-Acetyl-L-2,4-diaminobutyrate. Ectoine + H2O <=> N(alpha)-Acetyl-L-2,4-diaminobutyrate (R09800, EC 3.5.4.44). Catalysed by ectoine hydrolase: BRPE67_BCDS06280.
(2) N(alpha)-Acetyl-L-2,4-diaminobutyrate <=> L-2,4-Diaminobutanoate. N(alpha)-Acetyl-L-2,4-diaminobutyrate + H2O <=> L-2,4-Diaminobutanoate + Acetate (R09801, EC 3.5.1.125). Catalysed by N2-acetyl-L-2,4-diaminobutanoate deacetylase: eute (BRPE67_BCDS06290).
(3) L-2,4-Diaminobutanoate <=> L-Aspartate 4-semialdehyde. L-Glutamate + L-Aspartate 4-semialdehyde <=> 2-Oxoglutarate + L-2,4-Diaminobutanoate (R06977, EC 2.6.1.76). Catalysed by L-2,4-diaminobutyrate transaminase: BRPE67_BCDS06320.
(4) L-Aspartate 4-semialdehyde <=> L-Aspartate. L-Aspartate 4-semialdehyde + NAD+ + H2O <=> L-Aspartate + NADH + H+ (R09805, EC 1.2.1.-). Catalysed by aspartate-semialdehyde dehydrogenase: BRPE67_BCDS06310.

## Thiamine salvage pathway, HMP/HET => TMP (module M00899, complete in this genome)
(1) 5-(2-Hydroxyethyl)-4-methylthiazole <=> 4-Methyl-5-(2-phosphooxyethyl)thiazole. ATP + 5-(2-Hydroxyethyl)-4-methylthiazole <=> ADP + 4-Methyl-5-(2-phosphooxyethyl)thiazole (R04448, EC 2.7.1.50). Catalysed by hydroxyethylthiazole kinase: thiM (BRPE67_ACDS10700).
(2) New starting compound: 4-Amino-5-hydroxymethyl-2-methylpyrimidine <=> 4-Amino-2-methyl-5-(phosphooxymethyl)pyrimidine. ATP + 4-Amino-5-hydroxymethyl-2-methylpyrimidine <=> ADP + 4-Amino-2-methyl-5-(phosphooxymethyl)pyrimidine (R03471, EC 2.7.1.49). Catalysed by hydroxymethylpyrimidine/phosphomethylpyrimidine kinase: BRPE67_ACDS10680, BRPE67_ACDS21690.
(3) 4-Amino-2-methyl-5-(phosphooxymethyl)pyrimidine <=> 4-Amino-5-hydroxymethyl-2-methylpyrimidine diphosphate. ATP + 4-Amino-2-methyl-5-(phosphooxymethyl)pyrimidine <=> ADP + 4-Amino-5-hydroxymethyl-2-methylpyrimidine diphosphate (R04509, EC 2.7.4.7). Catalysed by hydroxymethylpyrimidine/phosphomethylpyrimidine kinase: BRPE67_ACDS10680, BRPE67_ACDS21690.
(4) 4-Amino-5-hydroxymethyl-2-methylpyrimidine diphosphate + 4-Methyl-5-(2-phosphooxyethyl)thiazole <=> Thiamin monophosphate. 4-Amino-5-hydroxymethyl-2-methylpyrimidine diphosphate + 4-Methyl-5-(2-phosphooxyethyl)thiazole <=> Diphosphate + Thiamin monophosphate (R03223, EC 2.5.1.3). Catalysed by thiamine-phosphate pyrophosphorylase: thiE (BRPE67_ACDS10690), thiE (BRPE67_ACDS24650).

## UDP-GalNAcA biosynthesis, UDP-GlcNAc => UDP-GalNAcA (module M01036, complete in this genome)
(1) UDP-N-acetyl-alpha-D-glucosamine <=> UDP-N-acetyl-2-amino-2-deoxy-D-glucuronate. UDP-N-acetyl-alpha-D-glucosamine + 2 NAD+ + H2O <=> UDP-N-acetyl-2-amino-2-deoxy-D-glucuronate + 2 NADH + 2 H+ (R00421, EC 1.1.1.136). Catalysed by UDP-N-acetyl-D-glucosamine/UDP-N-acetyl-D-galactosamine dehydrogenase: BRPE67_CCDS15450.
(2) UDP-N-acetyl-2-amino-2-deoxy-D-glucuronate <=> UDP-N-acetyl-D-galactosaminuronic acid (R08706, EC 5.1.3.45). Catalysed by UDP-N-acetylglucosamine/UDP-N-acetyl-alpha-D-glucosaminouronate 4-epimerase: BRPE67_CCDS15430.
(3) From the substrate of step 1: UDP-N-acetyl-alpha-D-glucosamine <=> UDP-N-acetyl-D-galactosamine (R00418, EC 5.1.3.7). Catalysed by UDP-N-acetylglucosamine/UDP-N-acetyl-alpha-D-glucosaminouronate 4-epimerase: BRPE67_CCDS15430.
(4) UDP-N-acetyl-D-galactosamine <=> UDP-N-acetyl-D-galactosaminuronic acid. UDP-N-acetyl-D-galactosamine + 2 NAD+ + H2O <=> UDP-N-acetyl-D-galactosaminuronic acid + 2 NADH + 2 H+ (R06894, EC 1.1.1.-). Catalysed by UDP-N-acetyl-D-glucosamine/UDP-N-acetyl-D-galactosamine dehydrogenase: BRPE67_CCDS15450.

## UDP-MurNAc biosynthesis, anhMurNAc => UDP-MurNAc (module M00996, complete in this genome)
(1) 1,6-Anhydro-N-acetyl-beta-muramate <=> N-Acetylmuramic acid 6-phosphate. ATP + 1,6-Anhydro-N-acetyl-beta-muramate + H2O <=> ADP + N-Acetylmuramic acid 6-phosphate (R12755, EC 2.7.1.170). Catalysed by anhydro-N-acetylmuramic acid kinase: anmK (BRPE67_ACDS03210).
(2) N-Acetylmuramic acid 6-phosphate <=> N-Acetylmuramate. N-Acetylmuramic acid 6-phosphate + H2O <=> N-Acetylmuramate + Orthophosphate (R11785, EC 3.1.3.105). Catalysed by N-acetyl-D-muramate 6-phosphate phosphatase: BRPE67_ACDS20590.
(3) N-Acetylmuramate <=> N-Acetylmuramic acid alpha-1-phosphate. N-Acetylmuramate + ATP <=> N-Acetylmuramic acid alpha-1-phosphate + ADP (R11024, EC 2.7.1.221). Catalysed by N-acetylmuramate 1-kinase: BRPE67_ACDS22630.
(4) N-Acetylmuramic acid alpha-1-phosphate <=> UDP-N-acetylmuramate. N-Acetylmuramic acid alpha-1-phosphate + UTP <=> UDP-N-acetylmuramate + Diphosphate (R11025, EC 2.7.7.99). Catalysed by N-acetyl-alpha-D-muramate 1-phosphate uridylyltransferase: BRPE67_ACDS22640.

## Serine biosynthesis, glycerate-3P => serine (module M00020, complete in this genome)
(1) 3-Phospho-D-glycerate <=> 3-Phosphonooxypyruvate. 3-Phospho-D-glycerate + NAD+ <=> 3-Phosphonooxypyruvate + NADH + H+ (R01513, EC 1.1.1.95). Catalysed by D-3-phosphoglycerate dehydrogenase / 2-oxoglutarate reductase: BRPE67_ACDS00190, BRPE67_CCDS09950, BRPE67_DCDS02980, BRPE67_DCDS04840.
(2) 3-Phosphonooxypyruvate <=> O-Phospho-L-serine. O-Phospho-L-serine + 2-Oxoglutarate <=> 3-Phosphonooxypyruvate + L-Glutamate (R04173, EC 2.6.1.52). Catalysed by phosphoserine aminotransferase: serC (BRPE67_ACDS20540).
(3) O-Phospho-L-serine <=> L-Serine. O-Phospho-L-serine + H2O <=> L-Serine + Orthophosphate (R00582, EC 3.1.3.3). Catalysed by phosphoserine phosphatase: serB (BRPE67_ACDS15630).

## Phenylalanine biosynthesis, chorismate => phenylpyruvate => phenylalanine (module M00024, complete in this genome)
(1) Chorismate <=> Prephenate (R01715, EC 5.4.99.5). Catalysed by chorismate mutase: BRPE67_ACDS06660; chorismate mutase / prephenate dehydratase: BRPE67_ACDS20530.
(2) Prephenate <=> Phenylpyruvate. Prephenate <=> Phenylpyruvate + H2O + CO2 (R01373, EC 4.2.1.51, 4.2.1.91). Catalysed by cyclohexadienyl dehydratase: BRPE67_ACDS26940; chorismate mutase / prephenate dehydratase: BRPE67_ACDS20530.
(3) Phenylpyruvate <=> L-Phenylalanine. L-Phenylalanine + 2-Oxoglutarate <=> Phenylpyruvate + L-Glutamate (R00694, EC 2.6.1.57, 2.6.1.9). Catalysed by histidinol-phosphate aminotransferase: hisC; aromatic-amino-acid transaminase: BRPE67_ACDS09220, BRPE67_DCDS01940, BRPE67_DCDS03770.

## Proline biosynthesis, glutamate => proline (module M00015, complete in this genome)
(1) L-Glutamate <=> L-Glutamyl 5-phosphate. ATP + L-Glutamate <=> ADP + L-Glutamyl 5-phosphate (R00239, EC 2.7.2.11). Catalysed by glutamate 5-kinase: proB (BRPE67_ACDS23370).
(2) L-Glutamyl 5-phosphate <=> L-Glutamate 5-semialdehyde. L-Glutamate 5-semialdehyde + Orthophosphate + NADP+ <=> L-Glutamyl 5-phosphate + NADPH + H+ (R03313, EC 1.2.1.41). Catalysed by glutamate-5-semialdehyde dehydrogenase: proA (BRPE67_ACDS22730).
(3) L-Glutamate 5-semialdehyde <=> (S)-1-Pyrroline-5-carboxylate. L-Glutamate 5-semialdehyde <=> (S)-1-Pyrroline-5-carboxylate + H2O (R03314). Non-enzymatic.
(4) (S)-1-Pyrroline-5-carboxylate <=> L-Proline. L-Proline + NADP+ <=> (S)-1-Pyrroline-5-carboxylate + NADPH + H+ (R01251, EC 1.5.1.2). Catalysed by pyrroline-5-carboxylate reductase: BRPE67_ACDS03600, BRPE67_DCDS08410.

## Betaine biosynthesis, choline => betaine (module M00555, complete in this genome)
(1) Choline <=> Betaine aldehyde. Choline + Acceptor <=> Betaine aldehyde + Reduced acceptor (R01025, EC 1.1.99.1). Catalysed by choline dehydrogenase: betA (BRPE67_BCDS16440), BRPE67_DCDS03430.
(2) Betaine aldehyde <=> Betaine. Betaine aldehyde + NAD+ + H2O <=> Betaine + NADH + 2 H+ (R02565, EC 1.2.1.8). Catalysed by betaine-aldehyde dehydrogenase: BRPE67_BCDS03880, betB (BRPE67_BCDS16430), BRPE67_CCDS04550, BRPE67_CCDS05950. Alternatively: Betaine aldehyde + NADP+ + H2O <=> Betaine + NADPH + 2 H+ (R02566, EC 1.2.1.8). Catalysed by betaine-aldehyde dehydrogenase: BRPE67_BCDS03880, betB, BRPE67_CCDS04550, BRPE67_CCDS05950.

## Phthalate degradation, phthalate => protocatechuate (module M00623, complete in this genome)
(1) Phthalate <=> cis-4,5-Dihydroxycyclohexa-1(6),2-diene-1,2-dicarboxylate. Phthalate + Oxygen + NADH + H+ <=> cis-4,5-Dihydroxycyclohexa-1(6),2-diene-1,2-dicarboxylate + NAD+ (R03630, EC 1.14.12.7). Catalysed by phthalate 4,5-dioxygenase: BRPE67_BCDS04040, BRPE67_CCDS09780, BRPE67_DCDS04970, BRPE67_DCDS10220; phthalate 4,5-dioxygenase reductase component: BRPE67_BCDS04030, BRPE67_DCDS10100.
(2) cis-4,5-Dihydroxycyclohexa-1(6),2-diene-1,2-dicarboxylate <=> 4,5-Dihydroxyphthalate. cis-4,5-Dihydroxycyclohexa-1(6),2-diene-1,2-dicarboxylate + NAD+ <=> 4,5-Dihydroxyphthalate + NADH + H+ (R05275, EC 1.3.1.64). Catalysed by phthalate 4,5-cis-dihydrodiol dehydrogenase: BRPE67_BCDS04050, BRPE67_DCDS10090.
(3) 4,5-Dihydroxyphthalate <=> 3,4-Dihydroxybenzoate. 4,5-Dihydroxyphthalate <=> 3,4-Dihydroxybenzoate + CO2 (R01635, EC 4.1.1.55). Catalysed by 4,5-dihydroxyphthalate decarboxylase: BRPE67_BCDS04060, BRPE67_DCDS10030, BRPE67_DCDS10120.

## Phosphatidylethanolamine (PE) biosynthesis, PA => PS => PE (module M00093, complete in this genome)
(1) Phosphatidate <=> CDP-diacylglycerol. CTP + Phosphatidate <=> Diphosphate + CDP-diacylglycerol (R01799, EC 2.7.7.41). Catalysed by phosphatidate cytidylyltransferase: BRPE67_ACDS10990.
(2) CDP-diacylglycerol <=> Phosphatidylserine. CDP-diacylglycerol + L-Serine <=> CMP + Phosphatidylserine (R01800, EC 2.7.8.8). Catalysed by CDP-diacylglycerol---serine O-phosphatidyltransferase: BRPE67_ACDS18290, BRPE67_DCDS01800.
(3) Phosphatidylserine <=> Phosphatidylethanolamine. Phosphatidylserine <=> Phosphatidylethanolamine + CO2 (R02055, EC 4.1.1.65). Catalysed by phosphatidylserine decarboxylase: psd (BRPE67_ACDS18300).

## Arginine biosynthesis, ornithine => arginine (module M00844, complete in this genome)
(1) Carbamoyl phosphate + L-Ornithine <=> L-Citrulline. Carbamoyl phosphate + L-Ornithine <=> Orthophosphate + L-Citrulline (R01398, EC 2.1.3.3). Catalysed by ornithine carbamoyltransferase: BRPE67_ACDS22020.
(2) L-Citrulline + L-Aspartate <=> N-(L-Arginino)succinate. ATP + L-Citrulline + L-Aspartate <=> AMP + Diphosphate + N-(L-Arginino)succinate (R01954, EC 6.3.4.5). Catalysed by argininosuccinate synthase: argG (BRPE67_ACDS22030).
(3) N-(L-Arginino)succinate <=> L-Arginine + Fumarate. N-(L-Arginino)succinate <=> Fumarate + L-Arginine (R01086, EC 4.3.2.1). Catalysed by argininosuccinate lyase: argH (BRPE67_ACDS06190).

## GDP-Man biosynthesis, Fru-6P => GDP-Man (module M01000, complete in this genome)
(1) D-Fructose 6-phosphate <=> D-Mannose 6-phosphate. D-Mannose 6-phosphate <=> D-Fructose 6-phosphate (R00772, EC 5.3.1.8). Catalysed by mannose-1-phosphate guanylyltransferase / mannose-6-phosphate isomerase: BRPE67_ACDS21120.
(2) D-Mannose 6-phosphate <=> D-Mannose 1-phosphate (R01818, EC 5.4.2.8). Catalysed by phosphomannomutase / phosphoglucomutase: BRPE67_ACDS20980.
(3) D-Mannose 1-phosphate <=> GDP-mannose. GTP + D-Mannose 1-phosphate <=> Diphosphate + GDP-mannose (R00885, EC 2.7.7.13). Catalysed by mannose-1-phosphate guanylyltransferase / mannose-6-phosphate isomerase: BRPE67_ACDS21120.

## Glutathione biosynthesis, glutamate => glutathione (module M00118, complete in this genome)
(1) L-Glutamate <=> gamma-L-Glutamyl-L-cysteine. ATP + L-Glutamate + L-Cysteine <=> ADP + Orthophosphate + gamma-L-Glutamyl-L-cysteine (R00894, EC 6.3.2.2). Catalysed by glutamate---cysteine ligase: BRPE67_ACDS01840, BRPE67_ACDS27570; glutamate---cysteine ligase / carboxylate-amine ligase: BRPE67_ACDS27330.
(2) gamma-L-Glutamyl-L-cysteine <=> Glutathione. ATP + gamma-L-Glutamyl-L-cysteine + Glycine <=> ADP + Orthophosphate + Glutathione (R00497, EC 6.3.2.3). Catalysed by glutathione synthase: gshB (BRPE67_ACDS01850).
